O-Antigen nucleotide sugar biosynthesis - Buchnera aphidicola Sg (Schizaphis graminum)
KEGG pathway bas00541
Organism: Buchnera aphidicola Sg (Schizaphis graminum) (Prokaryotes > Bacteria > Enterobacteria > Buchnera)
The steps and any description are KEGG's general ones. This genome's genes are matched to them by orthology.
Class: Metabolism > Glycan biosynthesis and metabolism

Reactions
* Sedoheptulose 7-phosphate <=> D-glycero-beta-D-manno-Heptose 7-phosphate (R05645, EC 5.3.1.28). Catalysed by D-sedoheptulose 7-phosphate isomerase: lpcA (BUsg_241).
* Sedoheptulose 7-phosphate <=> D-glycero-alpha-D-manno-Heptose 7-phosphate (R09769, EC 5.3.1.28). Catalysed by D-sedoheptulose 7-phosphate isomerase: lpcA.
* N-Acetyl-alpha-D-glucosamine 1-phosphate => UDP-N-acetyl-alpha-D-glucosamine. UTP + N-Acetyl-alpha-D-glucosamine 1-phosphate <=> Diphosphate + UDP-N-acetyl-alpha-D-glucosamine (R00416, EC 2.7.7.23). Catalysed by bifunctional UDP-N-acetylglucosamine pyrophosphorylase / glucosamine-1-phosphate N-acetyltransferase: glmU (BUsg_028).
